One subsystem of AGORA2 Campylobacter jejuni subsp jejuni LMG 9872, a genome-scale metabolic model of Campylobacter jejuni subsp jejuni LMG 9872, version 2.01: 10 reactions and 10 genes.

1. NAD Kinase, EC 2.7.1.23
   ATP + NAD+ => ADP + H+ + NADP+  (cytosol)
   Genes: CJE89_RS07955

2. NAD kinase (dTTP), EC 2.7.1.23
   dTTP + NAD+ => dTDP + H+ + NADP+  (cytosol)
   Genes: CJE89_RS07955

3. nicotinamide-nucleotide adenylyltransferase, EC 2.7.7.1, 2.7.7.18
   ATP + H+ + NMN => NAD+ + Diphosphate  (cytosol)
   Genes: CJE89_RS06545

4. NMN phosphatase, EC 3.1.3.2
   ADP + H+ + NMN => ATP + N-Ribosylnicotinamide  (cytosol)
   Genes: CJE89_RS08190

5. nicotinamidase, EC 3.5.1.19
   H2O + Nicotinamide => Nicotinate + Ammonium  (cytosol)
   Genes: CJE89_RS01885

6. NAPRTase, EC 2.4.2.11
   H+ + Nicotinate + 5-Phospho-alpha-D-ribose 1-diphosphate => Nicotinate D-ribonucleotide + Diphosphate  (cytosol)
   Genes: CJE89_RS03160 or WP_002932910.1 or WP_002933738.1

7. Nicotinate-Nucleotide Adenylyltransferase, EC 2.7.7.1, 2.7.7.18
   ATP + H+ + Nicotinate D-ribonucleotide => Deamino-NAD+ + Diphosphate  (cytosol)
   Genes: 889236.3.357_4.peg

8. NAD synthase (nh3), EC 6.3.1.5, 6.3.5.1
   ATP + Deamino-NAD+ + Ammonium => AMP + H+ + NAD+ + Diphosphate  (cytosol)
   Genes: 889236.3.959.peg

9. NAD Synthase (Glutamine-Hydrolysing), EC 6.3.5.1
   ATP + Deamino-NAD+ + L-glutamine + H2O => AMP + L-glutamate + H+ + NAD+ + Diphosphate  (cytosol)
   Genes: WP_002872631.1

10. Nicotinate-nucleotide dimethylbenzimidazole phosphoribosyltransferase, EC 2.4.2.21
   5,6-Dimethylbenzimidazole + Nicotinate D-ribonucleotide => N1-(5-Phospho-alpha-D-ribosyl)-5,6-dimethylbenzimidazole + H+ + Nicotinate  (cytosol)

Subsystem: NAD metabolism